mCADRE_iMiceBrain (BaloniLab/iMiceBrain): Fatty acid synthesis (part 1 of 2)
Organism: Mus musculus
209 reactions and 58 genes.

1. Fatty acyl-CoA desaturase (n-C18:2CoA -> n-C18:3CoA) (DESAT18_10)
   Oxygen + H+ + NADH + Alpha-Linolenoyl Coenzyme A -> 2 H2O + NAD+ + Stearidonoyl Coenzyme A  (cytoplasm)
   Genes: Fads2

2. Fatty-acyl-CoA elongation (n-C20:4CoA) (FAEL184)
   Oxygen + 5 H+ + 4 NADPH + Stearidonoyl Coenzyme A + Malonyl Coenzyme A -> 3 H2O + 4 NADP+ + CO2 + CoA + (8Z,11Z,14Z,17Z)-Eicosatetraenoyl Coenzyme A  (cytoplasm)
   Genes: Elovl4 or Elovl6 or Elovl5 or Elovl2

3. HMR 2484 (HMR_2484)
   Oxygen + H+ + NADPH + (8Z,11Z,14Z,17Z)-Eicosatetraenoyl Coenzyme A -> 2 H2O + NADP+ + Eicosa-5,8,11,14,17-All-Cis-Pentaenoyl Coenzyme A  (cytoplasm)
   Genes: Fads2 or Fads1 or Fads3

4. Fatty-acyl-CoA elongation (n-C20:5CoA) (FAEL205)
   Oxygen + 5 H+ + 4 NADPH + Eicosa-5,8,11,14,17-All-Cis-Pentaenoyl Coenzyme A + Malonyl Coenzyme A -> 3 H2O + 4 NADP+ + CO2 + CoA + Docosa-7,10,13,16,19-All-Cis-Pentaenoyl Coenzyme A  (cytoplasm)
   Genes: Elovl4 or Elovl6 or Elovl5 or Elovl2

5. Fatty Acyl Coenzyme A Desaturase (N-C18:1CoA -> N-C18:2CoA) (DESAT18_12)
   Oxygen + H+ + NADH + 11-Octadecenoyl Coenzyme A -> 2 H2O + NAD+ + (6Z,9Z)-Octadecadienoyl Coenzyme A  (cytoplasm)
   Genes: Fads2

6. Very-Long-Chain 3-Oxoacyl Coenzyme A Synthase (HMR_2361)
   H+ + (6Z,9Z)-Octadecadienoyl Coenzyme A + Malonyl Coenzyme A -> CO2 + CoA + 3-Oxo-Eicosadienoyl Coenzyme A  (cytoplasm)
   Genes: Elovl5 or Elovl1 or Elovl4 or Elovl3 or Elovl7 or Elovl6 or Elovl2

7. Very-Long-Chain 3-Oxoacyl Coenzyme A Reductase (HMR_2362)
   H+ + NADPH + 3-Oxo-Eicosadienoyl Coenzyme A -> NADP+ + 3(S)-Hydroxy-3-Oxo-Eicosadienoyl Coenzyme A  (cytoplasm)
   Genes: Hsd17b12

8. Very-Long-Chain (3R)-3-Hydroxyacyl Coenzyme A Dehydratase (HMR_2363)
   3(S)-Hydroxy-3-Oxo-Eicosadienoyl Coenzyme A -> H2O + Trans,Cis-2,8,11-Eicosatrienoyl Coenzyme A  (cytoplasm)
   Genes: Hacd3 or Higd2a or Hacd1 or Hacd4 or Hacd2

9. Very-Long-Chain Enoyl Coenzyme A Reductase (HMR_2364)
   H+ + NADPH + Trans,Cis-2,8,11-Eicosatrienoyl Coenzyme A -> NADP+ + 8Z,11Z-Eicosadienoyl Coenzyme A  (cytoplasm)
   Genes: Tecr or Tecrl

10. HMR 2365 (HMR_2365)
   Oxygen + H+ + NADPH + 8Z,11Z-Eicosadienoyl Coenzyme A -> 2 H2O + NADP+ + 5Z,8Z,11Z-Eicosatrienoyl Coenzyme A  (cytoplasm)
   Genes: Fads2 or Fads1 or Fads3

11. Linoleoyl-CoA, hydrogen-donor:oxygen oxidoreductase (DESAT18_9)
   Oxygen + H+ + NADH + Linoleic Coenzyme A -> 2 H2O + NAD+ + Gamma-Linolenoyl Coenzyme A  (cytoplasm)
   Genes: Fads2 or Fads1

12. Fatty-acyl-CoA elongation (n-C18:3CoA) (FAEL183)
   Oxygen + 5 H+ + 4 NADPH + Gamma-Linolenoyl Coenzyme A + Malonyl Coenzyme A -> 3 H2O + 4 NADP+ + CO2 + CoA + Dihomo-Gamma-Linolenyl Coenzyme A  (cytoplasm)
   Genes: Elovl4 or Elovl6 or Elovl5 or Elovl2

13. HMR 2380 (HMR_2380)
   Oxygen + H+ + NADPH + Dihomo-Gamma-Linolenyl Coenzyme A -> 2 H2O + NADP+ + Arachidonoyl Coenzyme A  (cytoplasm)
   Genes: Fads2 or Fads1 or Fads3

14. Fatty-acyl-CoA elongation (n-C20:4CoA) (FAEL204)
   Oxygen + 5 H+ + 4 NADPH + Arachidonoyl Coenzyme A + Malonyl Coenzyme A -> 3 H2O + 4 NADP+ + CO2 + CoA + Adrenoyl Coenzyme A  (cytoplasm)
   Genes: Elovl4 or Elovl6 or Elovl5 or Elovl2

15. HMR 2393 (HMR_2393)
   Oxygen + H+ + NADPH + Adrenoyl Coenzyme A -> 2 H2O + NADP+ + (4Z,7Z,10Z,13Z,16Z)-Docosapentaenoyl Coenzyme A  (cytoplasm)

16. Very-Long-Chain 3-Oxoacyl Coenzyme A Synthase (HMR_2395)
   H+ + Adrenoyl Coenzyme A + Malonyl Coenzyme A -> CO2 + CoA + 3-Oxo-Tetracosa-9,12,15,18-All-Cis-Tetraenoyl Coenzyme A  (cytoplasm)
   Genes: Elovl5 or Elovl1 or Elovl4 or Elovl3 or Elovl7 or Elovl6 or Elovl2

17. Fatty acyl-CoA desaturase (n-C24:5CoA -> n-C24:6CoA) (DESAT24_1)
   Oxygen + H+ + NADH + (9Z,12Z,15Z,18Z,21Z)-Tetracosapentaenoyl Coenzyme A -> 2 H2O + NAD+ + Tetracosa-6,9,12,15,18,21-All-Cis-Hexaenoyl Coenzyme A  (cytoplasm)
   Genes: Fads2

18. Fatty acyl CoA synthase  n C100CoA (FAS100COA), EC 2.3.1.86
   3 H+ + 2 NADPH + Octanoyl Coenzyme A (N-C8:0 Coenzyme A) + Malonyl Coenzyme A -> H2O + 2 NADP+ + CO2 + CoA + Decanoyl Coenzyme A (N-C10:0 Coenzyme A)  (cytoplasm)
   Genes: Fasn or (Fasn and Elovl6 and Elovl5 and Elovl2)

19. Fatty acyl CoA synthase  n C120CoA (FAS120COA), EC 2.3.1.86
   3 H+ + 2 NADPH + Malonyl Coenzyme A + Decanoyl Coenzyme A (N-C10:0 Coenzyme A) -> H2O + 2 NADP+ + CO2 + CoA + Lauroyl Coenzyme A  (cytoplasm)
   Genes: Fasn or (Fasn and Elovl6 and Elovl5 and Elovl2)

20. B-ketoacyl synthetase (palmitate, n-C16:0) (KAS8), EC 2.3.1.41, 2.3.1.85
   20 H+ + 14 NADPH + Acetyl Coenzyme A + 7 Malonyl Coenzyme A -> 6 H2O + 14 NADP+ + 7 CO2 + 8 CoA + Hexadecanoate (N-C16:0)  (cytoplasm)
   Genes: Fasn or (Fasn and Elovl6 and Elovl5 and Elovl2)

21. Fatty-acid-CoA thioesterase (octadecanoate) (FACOAE180), EC 3.1.2.2
   H2O + Stearoyl Coenzyme A (N-C18:0 Coenzyme A) <-> H+ + CoA + Octadecanoate (N-C18:0)  (cytoplasm)
   Genes: Acot6 or Acot3 or Baat

22. RE0565 (RE0565C), EC 2.3.1.199
   H+ + Stearoyl Coenzyme A (N-C18:0 Coenzyme A) + Malonyl Coenzyme A -> CO2 + CoA + 3-Oxoeicosanoyl Coenzyme A  (cytoplasm)
   Genes: Elovl4 or Elovl6 or Elovl5 or Elovl2

23. RE0566 (RE0566C)
   H+ + NADPH + 3-Oxoeicosanoyl Coenzyme A <-> NADP+ + 3-Hydroxyeicosanoyl Coenzyme A  (cytoplasm)

24. RE0567 (RE0567C)
   3-Hydroxyeicosanoyl Coenzyme A <-> H2O + (2E)-Eicosenoyl Coenzyme A  (cytoplasm)

25. RE0568 (RE0568C)
   H+ + NADPH + (2E)-Eicosenoyl Coenzyme A <-> NADP+ + Arachidoyl Coenzyme A  (cytoplasm)
   Genes: Rpl14

26. RE0569 (RE0569C)
   H+ + Arachidoyl Coenzyme A + Malonyl Coenzyme A -> CO2 + CoA + 3-Oxodocosanoyl Coenzyme A  (cytoplasm)
   Genes: Elovl4 or Elovl6 or Elovl5 or Elovl2

27. RE0570 (RE0570C), EC 1.1.1.330
   H+ + NADPH + 3-Oxodocosanoyl Coenzyme A <-> NADP+ + 3-Hydroxydocosanoyl Coenzyme A  (cytoplasm)

28. RE0571 (RE0571C), EC 4.2.1.134
   3-Hydroxydocosanoyl Coenzyme A <-> H2O + (2E)-Docosenoyl Coenzyme A  (cytoplasm)

29. Very-Long-Chain Enoyl Coenzyme A Reductase (HMR_2210)
   H+ + NADPH + (2E)-Docosenoyl Coenzyme A -> NADP+ + Docosanoyl Coenzyme A  (cytoplasm)
   Genes: Tecr or Tecrl

30. Palmitoyl Coenzyme A Hydrolase (RE0578C)
   H2O + Docosanoyl Coenzyme A <-> H+ + CoA + Docosanoic Acid  (cytoplasm)
   Genes: Acot6 or Acot3 or Baat

31. Very-Long-Chain 3-Oxoacyl Coenzyme A Synthase (HMR_2211)
   H+ + Malonyl Coenzyme A + Docosanoyl Coenzyme A -> CO2 + CoA + 3-Oxotetracosanoyl Coenzyme A  (cytoplasm)
   Genes: Elovl5 or Elovl1 or Elovl4 or Elovl3 or Elovl7 or Elovl6 or Elovl2

32. RE0574 (RE0574C), EC 1.1.1.330
   H+ + NADPH + 3-Oxotetracosanoyl Coenzyme A <-> NADP+ + 3-Hydroxytetracosanoyl Coenzyme A  (cytoplasm)

33. RE0575 (RE0575C)
   3-Hydroxytetracosanoyl Coenzyme A <-> H2O + (2E)-Tetracosenoyl Coenzyme A  (cytoplasm)

34. RE0576C (RE0576C_1)
   H+ + NADPH + (2E)-Tetracosenoyl Coenzyme A <-> NADP+ + Tetracosanoyl Coenzyme A  (cytoplasm)

35. Very-Long-Chain 3-Oxoacyl Coenzyme A Synthase (HMR_2215)
   H+ + Tetracosanoyl Coenzyme A + Malonyl Coenzyme A -> CO2 + CoA + 3-Oxohexacosyl Coenzyme A  (cytoplasm)
   Genes: Elovl5 or Elovl1 or Elovl4 or Elovl3 or Elovl7 or Elovl6 or Elovl2

36. Very-Long-Chain 3-Oxoacyl Coenzyme A Reductase (HMR_2217)
   H+ + NADPH + 3-Oxohexacosyl Coenzyme A -> NADP+ + 3-Hydroxyhexacosanoyl Coenzyme A  (cytoplasm)
   Genes: Hsd17b12

37. Very-Long-Chain (3R)-3-Hydroxyacyl Coenzyme A Dehydratase (HMR_2218)
   3-Hydroxyhexacosanoyl Coenzyme A -> H2O + (2E)-Hexacosenoyl Coenzyme A  (cytoplasm)
   Genes: Hacd3 or Higd2a or Hacd1 or Hacd4 or Hacd2

38. Very-Long-Chain Enoyl Coenzyme A Reductase (HMR_2219)
   H+ + NADPH + (2E)-Hexacosenoyl Coenzyme A -> NADP+ + Hexacosanoyl Coenzyme A  (cytoplasm)
   Genes: Tecr or Tecrl

39. RE3241 (RE3241C)
   H+ + Palmitoleyl Coenzyme A + Malonyl Coenzyme A -> CO2 + CoA + 3-Oxo-Cis-9-Octadecenoyl Coenzyme A  (cytoplasm)
   Genes: Elovl4 or Elovl6 or Elovl5 or Elovl2

40. RE3242 (RE3242C)
   H+ + NADPH + 3-Oxo-Cis-9-Octadecenoyl Coenzyme A <-> NADP+ + 3(S)-Hydroxy-Cis-9-Octadecenoyl Coenzyme A  (cytoplasm)

41. RE3243 (RE3243C)
   3(S)-Hydroxy-Cis-9-Octadecenoyl Coenzyme A <-> H2O + Trans,Cis-2,9-Octadecadienoyl Coenzyme A  (cytoplasm)

42. RE3244 (RE3244C)
   H+ + NADPH + Trans,Cis-2,9-Octadecadienoyl Coenzyme A <-> NADP+ + Octadecenoyl Coenzyme A (N-C18:1 Coenzyme A)  (cytoplasm)

43. Fatty acyl-CoA desaturase (n-C18:1CoA -> n-C18:2CoA) (DESAT18_6)
   Oxygen + H+ + NADH + Octadecenoyl Coenzyme A (N-C18:1 Coenzyme A) -> 2 H2O + NAD+ + (6Z,9Z)-Octadecadienoyl Coenzyme A  (cytoplasm)
   Genes: Fads2

44. RE3224 (RE3224C)
   H+ + Octadecenoyl Coenzyme A (N-C18:1 Coenzyme A) + Malonyl Coenzyme A -> CO2 + CoA + 3-Oxo-11-Cis-Eicosenoyl Coenzyme A  (cytoplasm)
   Genes: Elovl4 or Elovl6 or Elovl5 or Elovl2

45. RE3227 (RE3227C)
   H+ + NADPH + 3-Oxo-11-Cis-Eicosenoyl Coenzyme A <-> NADP+ + 3(S)-Hydroxy-11-Cis-Eicosenoyl Coenzyme A  (cytoplasm)

46. RE3228 (RE3228C)
   3(S)-Hydroxy-11-Cis-Eicosenoyl Coenzyme A <-> H2O + Trans,Cis-2,11-Eicosadienoyl Coenzyme A  (cytoplasm)

47. RE3229 (RE3229C)
   H+ + NADPH + Trans,Cis-2,11-Eicosadienoyl Coenzyme A <-> NADP+ + 11Z-Eicosenoyl Coenzyme A  (cytoplasm)

48. RE3225 (RE3225C)
   H+ + Malonyl Coenzyme A + 11Z-Eicosenoyl Coenzyme A -> CO2 + CoA + 3-Oxo-13Cis-Docosenoyl Coenzyme A  (cytoplasm)
   Genes: Elovl4 or Elovl6 or Elovl5 or Elovl2

49. RE3230 (RE3230C)
   H+ + NADPH + 3-Oxo-13Cis-Docosenoyl Coenzyme A <-> NADP+ + 3(S)-Hydroxy-13Cis-Docosenoyl Coenzyme A  (cytoplasm)

50. RE3231 (RE3231C)
   3(S)-Hydroxy-13Cis-Docosenoyl Coenzyme A <-> H2O + Trans,Cis-2,13-Docosadienoyl Coenzyme A  (cytoplasm)

51. RE3232 (RE3232C)
   H+ + NADPH + Trans,Cis-2,13-Docosadienoyl Coenzyme A <-> NADP+ + Docosenoyl Coenzyme A  (cytoplasm)

52. RE3226 (RE3226C)
   H+ + Malonyl Coenzyme A + Docosenoyl Coenzyme A -> CO2 + CoA + 3-Oxo-Cis-15-Tetracosaenoyl Coenzyme A  (cytoplasm)
   Genes: Elovl4 or Elovl6 or Elovl5 or Elovl2

53. RE3234 (RE3234C)
   H+ + NADPH + 3-Oxo-Cis-15-Tetracosaenoyl Coenzyme A <-> NADP+ + 3(S)-Hydroxy-Cis-15-Tetracosaenoyl Coenzyme A  (cytoplasm)

54. RE3235 (RE3235C)
   3(S)-Hydroxy-Cis-15-Tetracosaenoyl Coenzyme A <-> H2O + Trans,Cis-2,15-Tetracosadienoyl Coenzyme A  (cytoplasm)

55. RE3236 (RE3236C)
   H+ + NADPH + Trans,Cis-2,15-Tetracosadienoyl Coenzyme A <-> NADP+ + Cis-15-Tetracosenoyl Coenzyme A  (cytoplasm)

56. Very-Long-Chain 3-Oxoacyl Coenzyme A Synthase (HMR_2332)
   H+ + Cis-15-Tetracosenoyl Coenzyme A + Malonyl Coenzyme A -> CO2 + CoA + 3-Oxo-Hexacosenoyl Coenzyme A  (cytoplasm)
   Genes: Elovl5 or Elovl1 or Elovl4 or Elovl3 or Elovl7 or Elovl6 or Elovl2

57. Very-Long-Chain 3-Oxoacyl Coenzyme A Reductase (HMR_2334)
   H+ + NADPH + 3-Oxo-Hexacosenoyl Coenzyme A -> NADP+ + 3(S)-Hydroxy-Hexacosenoyl Coenzyme A  (cytoplasm)
   Genes: Hsd17b12

58. Very-Long-Chain (3R)-3-Hydroxyacyl Coenzyme A Dehydratase (HMR_2336)
   3(S)-Hydroxy-Hexacosenoyl Coenzyme A -> H2O + Trans,Cis-2,17-Hexacosadienoyl Coenzyme A  (cytoplasm)
   Genes: Hacd3 or Higd2a or Hacd1 or Hacd4 or Hacd2

59. Very-Long-Chain Enoyl Coenzyme A Reductase (HMR_2338)
   H+ + NADPH + Trans,Cis-2,17-Hexacosadienoyl Coenzyme A -> NADP+ + 17Z-Hexacosenoyl Coenzyme A  (cytoplasm)
   Genes: Tecr or Tecrl

60. RE3239 (RE3239C)
   H2O + Docosenoyl Coenzyme A <-> H+ + CoA + 13-Docosenoate  (cytoplasm)

61. Long-Chain-Fatty-Acid Coenzyme A Ligase (HMR_0319)
   ATP + CoA + 13-Docosenoate -> AMP + Diphosphate + Docosenoyl Coenzyme A  (cytoplasm)
   Genes: Acsl4 or Acsbg1 or Acsl3 or Acsbg2 or Slc27a2 or Acsl1 or Acsl6 or Acsl5

62. RE3238 (RE3238C)
   H2O + 11Z-Eicosenoyl Coenzyme A <-> H+ + CoA + 11-Cis-Eicosenoate  (cytoplasm)

63. Long-Chain-Fatty-Acid Coenzyme A Ligase (HMR_0293)
   ATP + CoA + 11-Cis-Eicosenoate -> AMP + Diphosphate + 11Z-Eicosenoyl Coenzyme A  (cytoplasm)
   Genes: Acsl4 or Acsbg1 or Acsl3 or Acsbg2 or Slc27a2 or Acsl1 or Acsl6 or Acsl5

64. HMR 2359 (HMR_2359)
   Oxygen + H+ + NADPH + Octadecenoyl Coenzyme A (N-C18:1 Coenzyme A) -> 2 H2O + NADP+ + (6Z,9Z)-Octadecadienoyl Coenzyme A  (cytoplasm)
   Genes: Fads2 or Fads1 or Fads3

65. Desaturation of Myristic Acid to 9-Tetradecenoic Acid (DESAT14_9)
   Oxygen + H+ + NADH + Myristoyl Coenzyme A -> 2 H2O + NAD+ + Tetradecenoyl Coenzyme A (N-C14:1)  (cytoplasm)
   Genes: Fads2

66. Butyrate Coenzyme A Ligase (HMR_0165)
   ATP + CoA + Valeric Acid -> AMP + Diphosphate + Pentanoyl Coenzyme A  (cytoplasm)
   Genes: Acsm3 or Acsm2 or Acsm1 or Acsm5 or Acsm4

67. Butyrate Coenzyme A Ligase (HMR_0168)
   ATP + CoA + Caproic Acid -> AMP + Diphosphate + Hexanoyl Coenzyme A (N-C6:0Coenzyme A)  (cytoplasm)
   Genes: Acsm3 or Acsm2 or Acsm1 or Acsm5 or Acsm4

68. Butyrate Coenzyme A Ligase (HMR_0171)
   ATP + CoA + Heptylic Acid -> AMP + Diphosphate + Heptanoyl Coenzyme A  (cytoplasm)
   Genes: Acsm3 or Acsm2 or Acsm1 or Acsm5 or Acsm4

69. Butyrate Coenzyme A Ligase (HMR_0184)
   ATP + CoA + Undecylic Acid -> AMP + Diphosphate + Undecanoyl Coenzyme A  (cytoplasm)
   Genes: Acsm3 or Acsm2 or Acsm1 or Acsm5 or Acsm4

70. Long-Chain-Fatty-Acid Coenzyme A Ligase (HMR_0188)
   ATP + CoA + Dodecanoic Acid -> AMP + Diphosphate + Lauroyl Coenzyme A  (cytoplasm)
   Genes: Acsl4 or Acsbg1 or Acsl3 or Acsbg2 or Slc27a2 or Acsl1 or Acsl6 or Acsl5

71. Long-Chain-Fatty-Acid Coenzyme A Ligase (HMR_0192)
   ATP + CoA + Tridecanoic Acid -> AMP + Diphosphate + Tridecanoyl Coenzyme A  (cytoplasm)
   Genes: Acsl4 or Acsbg1 or Acsl3 or Acsbg2 or Slc27a2 or Acsl1 or Acsl6 or Acsl5

72. Long-Chain-Fatty-Acid Coenzyme A Ligase (HMR_0200)
   ATP + CoA + 9E-Tetradecenoic Acid (N-C14:1) -> AMP + Diphosphate + 9E-Tetradecenoyl Coenzyme A  (cytoplasm)
   Genes: Acsl4 or Acsbg1 or Acsl3 or Acsbg2 or Slc27a2 or Acsl1 or Acsl6 or Acsl5

73. Long-Chain-Fatty-Acid Coenzyme A Ligase (HMR_0204)
   ATP + CoA + 7Z-Tetradecenoic Acid -> AMP + Diphosphate + Cis-Myrist-7-Enoyl Coenzyme A  (cytoplasm)
   Genes: Acsl4 or Acsbg1 or Acsl3 or Acsbg2 or Slc27a2 or Acsl1 or Acsl6 or Acsl5

74. Long-Chain-Fatty-Acid Coenzyme A Ligase (HMR_0209)
   ATP + CoA + 5Z-Tetradecenoic Acid -> AMP + Diphosphate + 5Z-Tetradecenoyl Coenzyme A  (cytoplasm)
   Genes: Acsl4 or Acsbg1 or Acsl3 or Acsbg2 or Slc27a2 or Acsl1 or Acsl6 or Acsl5

75. Long-Chain-Fatty-Acid Coenzyme A Ligase (HMR_0233)
   ATP + CoA + 7Z-Hexadecenoic Acid -> AMP + Diphosphate + 7Z-Hexadecenoyl Coenzyme A  (cytoplasm)
   Genes: Acsl4 or Acsbg1 or Acsl3 or Acsbg2 or Slc27a2 or Acsl1 or Acsl6 or Acsl5

76. Long-Chain-Fatty-Acid Coenzyme A Ligase (HMR_0241)
   ATP + CoA + 10Z-Heptadecenoic Acid -> AMP + Diphosphate + 10Z-Heptadecenoyl Coenzyme A  (cytoplasm)
   Genes: Acsl4 or Acsbg1 or Acsl3 or Acsbg2 or Slc27a2 or Acsl1 or Acsl6 or Acsl5

77. Long-Chain-Fatty-Acid Coenzyme A Ligase (HMR_0245)
   ATP + CoA + 9Z-Heptadecenoic Acid -> AMP + Diphosphate + 9Z-Heptadecenoyl Coenzyme A  (cytoplasm)
   Genes: Acsl4 or Acsbg1 or Acsl3 or Acsbg2 or Slc27a2 or Acsl1 or Acsl6 or Acsl5

78. Long-Chain-Fatty-Acid Coenzyme A Ligase (HMR_0255)
   ATP + CoA + 13Z-Octadecenoic Acid -> AMP + Diphosphate + 13Z-Octadecenoyl Coenzyme A  (cytoplasm)
   Genes: Acsl4 or Acsbg1 or Acsl3 or Acsbg2 or Slc27a2 or Acsl1 or Acsl6 or Acsl5

79. Fatty-acid--CoA ligase (FACOAL1812)
   ATP + CoA + Vaccenic Acid -> AMP + Diphosphate + 11Z-Octadecenoyl Coenzyme A  (cytoplasm)
   Genes: Acsl4 or Acsbg1 or Acsl3 or Acsbg2 or Slc27a2 or Acsl1 or Acsl6 or Acsl5

80. Very-Long-Chain 3-Oxoacyl Coenzyme A Synthase (HMR_2342)
   H+ + Malonyl Coenzyme A + 11Z-Octadecenoyl Coenzyme A -> CO2 + CoA + 3-Oxo-13-Cis-Eicosenoyl Coenzyme A  (cytoplasm)
   Genes: Elovl5 or Elovl1 or Elovl4 or Elovl3 or Elovl7 or Elovl6 or Elovl2

81. Very-Long-Chain 3-Oxoacyl Coenzyme A Reductase (HMR_2343)
   H+ + NADPH + 3-Oxo-13-Cis-Eicosenoyl Coenzyme A -> NADP+ + 3(S)-Hydroxy-13-Cis-Eicosenoyl Coenzyme A  (cytoplasm)
   Genes: Hsd17b12

82. Very-Long-Chain (3R)-3-Hydroxyacyl Coenzyme A Dehydratase (HMR_2344)
   3(S)-Hydroxy-13-Cis-Eicosenoyl Coenzyme A -> H2O + Trans,Cis-2,13-Eicosadienoyl Coenzyme A  (cytoplasm)
   Genes: Hacd3 or Higd2a or Hacd1 or Hacd4 or Hacd2

83. Very-Long-Chain Enoyl Coenzyme A Reductase (HMR_2345)
   H+ + NADPH + Trans,Cis-2,13-Eicosadienoyl Coenzyme A -> NADP+ + 13Z-Eicosenoyl Coenzyme A  (cytoplasm)
   Genes: Tecr or Tecrl

84. Long-Chain-Fatty-Acid Coenzyme A Ligase (HMR_0267)
   ATP + CoA + (9E)-Octadecenoic Acid -> AMP + Diphosphate + 9E-Octadecenoic Acid  (cytoplasm)
   Genes: Acsl4 or Acsbg1 or Acsl3 or Acsbg2 or Slc27a2 or Acsl1 or Acsl6 or Acsl5

85. Long-Chain-Fatty-Acid Coenzyme A Ligase (HMR_0271)
   ATP + CoA + 7Z-Octadecenoic Acid -> AMP + Diphosphate + 13Z-Octadecenoyl Coenzyme A  (cytoplasm)
   Genes: Acsl4 or Acsbg1 or Acsl3 or Acsbg2 or Slc27a2 or Acsl1 or Acsl6 or Acsl5

86. Long-Chain-Fatty-Acid Coenzyme A Ligase (HMR_0279)
   ATP + CoA + Nonadecanoic Acid -> AMP + Diphosphate + Nonadecanoyl Coenzyme A  (cytoplasm)
   Genes: Acsl4 or Acsbg1 or Acsl3 or Acsbg2 or Slc27a2 or Acsl1 or Acsl6 or Acsl5

87. Very-Long-Chain 3-Oxoacyl Coenzyme A Synthase (HMR_2263)
   H+ + Malonyl Coenzyme A + Nonadecanoyl Coenzyme A -> CO2 + CoA + 3-Oxoheneicosanoyl Coenzyme A  (cytoplasm)
   Genes: Elovl5 or Elovl1 or Elovl4 or Elovl3 or Elovl7 or Elovl6 or Elovl2

88. Very-Long-Chain 3-Oxoacyl Coenzyme A Reductase (HMR_2264)
   H+ + NADPH + 3-Oxoheneicosanoyl Coenzyme A -> NADP+ + 3-Hydroxyheneicosanoyl Coenzyme A  (cytoplasm)
   Genes: Hsd17b12

89. Very-Long-Chain (3R)-3-Hydroxyacyl Coenzyme A Dehydratase (HMR_2265)
   3-Hydroxyheneicosanoyl Coenzyme A -> H2O + (2E)-Heneicosenoyl Coenzyme A  (cytoplasm)
   Genes: Hacd3 or Higd2a or Hacd1 or Hacd4 or Hacd2

90. Very-Long-Chain Enoyl Coenzyme A Reductase (HMR_2266)
   H+ + NADPH + (2E)-Heneicosenoyl Coenzyme A -> NADP+ + Heneicosanoyl Coenzyme A  (cytoplasm)
   Genes: Tecr or Tecrl

91. Very-Long-Chain 3-Oxoacyl Coenzyme A Synthase (HMR_2267)
   H+ + Malonyl Coenzyme A + Heneicosanoyl Coenzyme A -> CO2 + CoA + 3-Oxotricosanoyl Coenzyme A  (cytoplasm)
   Genes: Elovl5 or Elovl1 or Elovl4 or Elovl3 or Elovl7 or Elovl6 or Elovl2

92. Very-Long-Chain 3-Oxoacyl Coenzyme A Reductase (HMR_2268)
   H+ + NADPH + 3-Oxotricosanoyl Coenzyme A -> NADP+ + 3-Hydroxytricosanoyl Coenzyme A  (cytoplasm)
   Genes: Hsd17b12

93. Very-Long-Chain (3R)-3-Hydroxyacyl Coenzyme A Dehydratase (HMR_2269)
   3-Hydroxytricosanoyl Coenzyme A -> H2O + (2E)-Tricosenoyl Coenzyme A  (cytoplasm)
   Genes: Hacd3 or Higd2a or Hacd1 or Hacd4 or Hacd2

94. Very-Long-Chain Enoyl Coenzyme A Reductase (HMR_2270)
   H+ + NADPH + (2E)-Tricosenoyl Coenzyme A -> NADP+ + Tricosanoyl Coenzyme A  (cytoplasm)
   Genes: Tecr

95. Long-Chain-Fatty-Acid Coenzyme A Ligase (HMR_0289)
   ATP + CoA + 13Z-Eicosenoic Acid -> AMP + Diphosphate + 13Z-Eicosenoyl Coenzyme A  (cytoplasm)
   Genes: Acsl4 or Acsbg1 or Acsl3 or Acsbg2 or Slc27a2 or Acsl1 or Acsl6 or Acsl5

96. Long-Chain-Fatty-Acid Coenzyme A Ligase (HMR_0297)
   ATP + CoA + 9Z-Eicosenoic Acid -> AMP + Diphosphate + 9Z-Eicosenoyl Coenzyme A  (cytoplasm)
   Genes: Acsl4 or Acsbg1 or Acsl3 or Acsbg2 or Slc27a2 or Acsl1 or Acsl6 or Acsl5

97. Very-Long-Chain 3-Oxoacyl Coenzyme A Synthase (HMR_2353)
   H+ + Malonyl Coenzyme A + 9Z-Eicosenoyl Coenzyme A -> CO2 + CoA + 3-Oxo-11Cis-Docosenoyl Coenzyme A  (cytoplasm)
   Genes: Elovl5 or Elovl1 or Elovl4 or Elovl3 or Elovl7 or Elovl6 or Elovl2

98. Very-Long-Chain 3-Oxoacyl Coenzyme A Reductase (HMR_2354)
   H+ + NADPH + 3-Oxo-11Cis-Docosenoyl Coenzyme A -> NADP+ + 3(S)-Hydroxy-11Cis-Docosenoyl Coenzyme A  (cytoplasm)
   Genes: Hsd17b12

99. Very-Long-Chain (3R)-3-Hydroxyacyl Coenzyme A Dehydratase (HMR_2355)
   3(S)-Hydroxy-11Cis-Docosenoyl Coenzyme A -> H2O + Trans,Cis-2,11-Docosadienoyl Coenzyme A  (cytoplasm)
   Genes: Hacd3 or Higd2a or Hacd1 or Hacd4 or Hacd2

100. Very-Long-Chain Enoyl Coenzyme A Reductase (HMR_2356)
   H+ + NADPH + Trans,Cis-2,11-Docosadienoyl Coenzyme A -> NADP+ + 11Z-Docosenoyl Coenzyme A  (cytoplasm)
   Genes: Tecr or Tecrl

101. Long-Chain-Fatty-Acid Coenzyme A Ligase (HMR_0301)
   ATP + CoA + 8Z,11Z-Eicosadienoic Acid -> AMP + Diphosphate + 8Z,11Z-Eicosadienoyl Coenzyme A  (cytoplasm)
   Genes: Acsl4 or Acsbg1 or Acsl3 or Acsbg2 or Slc27a2 or Acsl1 or Acsl6 or Acsl5

102. Long-Chain-Fatty-Acid Coenzyme A Ligase (HMR_0305)
   ATP + CoA + 5Z,8Z,11Z-Eicosatrienoic Acid -> H+ + AMP + Diphosphate + 5Z,8Z,11Z-Eicosatrienoyl Coenzyme A  (cytoplasm)
   Genes: Acsl4 or Acsbg1 or Acsl3 or Acsbg2 or Slc27a2 or Acsl1 or Acsl6 or Acsl5

103. Long-Chain-Fatty-Acid Coenzyme A Ligase (HMR_0309)
   ATP + CoA + Heneicosanoic Acid -> AMP + Diphosphate + Heneicosanoyl Coenzyme A  (cytoplasm)
   Genes: Acsl4 or Acsbg1 or Acsl3 or Acsbg2 or Slc27a2 or Acsl1 or Acsl6 or Acsl5

104. Long-Chain-Fatty-Acid Coenzyme A Ligase (HMR_0323)
   ATP + CoA + 11Z-Docosenoic Acid -> AMP + Diphosphate + 11Z-Docosenoyl Coenzyme A  (cytoplasm)
   Genes: Acsl4 or Acsbg1 or Acsl3 or Acsbg2 or Slc27a2 or Acsl1 or Acsl6 or Acsl5

105. Long-Chain-Fatty-Acid Coenzyme A Ligase (HMR_0327)
   ATP + CoA + Tricosanoic Acid -> AMP + Diphosphate + Tricosanoyl Coenzyme A  (cytoplasm)
   Genes: Acsl4 or Acsbg1 or Acsl3 or Acsbg2 or Slc27a2 or Acsl1 or Acsl6 or Acsl5

106. Long-Chain-Fatty-Acid Coenzyme A Ligase (HMR_0345)
   ATP + CoA + 17Z-Hexacosenoic Acid -> AMP + Diphosphate + 17Z-Hexacosenoyl Coenzyme A  (cytoplasm)
   Genes: Acsl4 or Acsbg1 or Acsl3 or Acsbg2 or Slc27a2 or Acsl1 or Acsl6 or Acsl5

107. Long-Chain-Fatty-Acid Coenzyme A Ligase (HMR_0381)
   ATP + CoA + 11Z,14Z,17Z-Eicosatrienoic Acid -> AMP + Diphosphate + 11Z,14Z,17Z-Eicosatrienoyl Coenzyme A  (cytoplasm)
   Genes: Acsl4 or Acsbg1 or Acsl3 or Acsbg2 or Slc27a2 or Acsl1 or Acsl6 or Acsl5

108. Very-Long-Chain 3-Oxoacyl Coenzyme A Synthase (HMR_2540)
   H+ + Malonyl Coenzyme A + 11Z,14Z,17Z-Eicosatrienoyl Coenzyme A -> CO2 + CoA + 3-Oxo-Docosa-13,16,19-All-Cis-Trienoyl Coenzyme A  (cytoplasm)
   Genes: Elovl5 or Elovl1 or Elovl4 or Elovl3 or Elovl7 or Elovl6 or Elovl2

109. Very-Long-Chain 3-Oxoacyl Coenzyme A Reductase (HMR_2541)
   H+ + NADPH + 3-Oxo-Docosa-13,16,19-All-Cis-Trienoyl Coenzyme A -> NADP+ + 3(S)-Hydroxy-Docosa-13,16,19-All-Cis-Trienoyl Coenzyme A  (cytoplasm)
   Genes: Hsd17b12

110. Very-Long-Chain (3R)-3-Hydroxyacyl Coenzyme A Dehydratase (HMR_2542)
   3(S)-Hydroxy-Docosa-13,16,19-All-Cis-Trienoyl Coenzyme A -> H2O + Trans,Cis,Cis,Cis-2,13,16,19-Docosatetraenoyl Coenzyme A  (cytoplasm)
   Genes: Hacd3 or Higd2a or Hacd1 or Hacd4 or Hacd2

111. Very-Long-Chain Enoyl Coenzyme A Reductase (HMR_2543)
   H+ + NADPH + Trans,Cis,Cis,Cis-2,13,16,19-Docosatetraenoyl Coenzyme A -> NADP+ + 13Z,16Z,19Z-Docosatrienoyl Coenzyme A  (cytoplasm)
   Genes: Tecr or Tecrl

112. Long-Chain-Fatty-Acid Coenzyme A Ligase (HMR_0385)
   ATP + CoA + 13Z,16Z,19Z-Docosatrienoic Acid -> AMP + Diphosphate + 13Z,16Z,19Z-Docosatrienoyl Coenzyme A  (cytoplasm)
   Genes: Acsl4 or Acsbg1 or Acsl3 or Acsbg2 or Slc27a2 or Acsl1 or Acsl6 or Acsl5